One subsystem of AGORA2 Staphylococcus aureus M1198, a genome-scale metabolic model of Staphylococcus aureus M1198, version 2.01: 11 reactions and 10 genes.

1. acyl-carrier protein synthase, EC 2.7.8.7
   apoprotein + Coenzyme A -> acyl carrier protein + proton + adenosine 3,5-bismonophosphate(4-)  (cytosol)
   Genes: U73_RS10115

2. 3-methyl-2-oxobutanoate hydroxymethyltransferase, EC 2.1.2.11
   3-methyl-2-oxobutanoate + Water + 5,10-Methylenetetrahydrofolate -> 2-Dehydropantoate + 5,6,7,8-Tetrahydrofolate  (cytosol)
   Genes: 1158474.3.1717.peg

3. 2-dehydropantoate 2-reductase, EC 1.1.1.169
   2-Dehydropantoate + proton + Nicotinamide adenine dinucleotide phosphate - reduced -> Nicotinamide adenine dinucleotide phosphate + (R)-Pantoate  (cytosol)
   Genes: 1158474.3.1563.peg or 1158474.3.1718.peg

4. pantothenate synthase, EC 6.3.2.1
   beta-alanine + ATP + (R)-Pantoate -> AMP + proton + (R)-Pantothenate + Diphosphate  (cytosol)
   Genes: 1158474.3.1716.peg

5. Pantothenate Kinase, EC 2.7.1.33
   ATP + (R)-Pantothenate -> D-4-Phosphopantothenate + ADP + proton  (cytosol)
   Genes: 1158474.3.1256_8.peg

6. Phosphopantothenate-Cysteine Ligase, EC 6.3.2.-, 6.3.2.5
   D-4-Phosphopantothenate + ATP + L-cysteine -> N-((R)-4-Phosphopantothenoyl)-L-cysteine + AMP + proton + Diphosphate  (cytosol)
   Genes: U73_RS05560

7. Phosphopantothenoylcysteine Decarboxylase, EC 4.1.1.36
   N-((R)-4-Phosphopantothenoyl)-L-cysteine + proton -> Carbon dioxide + Pantetheine 4-phosphate  (cytosol)
   Genes: 1158474.3.300.peg

8. Phosphopantetheine Adenylyltransferase (Ec 2.7.7.3)
   ATP + proton + Pantetheine 4-phosphate -> Dephospho-CoA + Diphosphate  (cytosol)
   Genes: 1158474.3.209_15.peg

9. Dephospho Coenzyme A Kinase, EC 2.7.1.24
   ATP + Dephospho-CoA -> ADP + Coenzyme A + proton  (cytosol)
   Genes: 1158474.3.778_12.peg

10. ATP:Pantothenate 4-Phosphotransferase, EC 2.7.1.33
   ATP + pantetheine <-> ADP + proton + Pantetheine 4-phosphate  (cytosol)
   Genes: 1158474.3.1256_8.peg

11. (R)-4-Phosphopantothenate:L-Cysteine Ligase Ec:6.3.2.5
   D-4-Phosphopantothenate + CTP + L-cysteine -> N-((R)-4-Phosphopantothenoyl)-L-cysteine + CMP + proton + Diphosphate  (cytosol)
   Genes: 1158474.3.300.peg

Genes: U73_RS10115, 1158474.3.778_12.peg, 1158474.3.1563.peg, 1158474.3.1718.peg, 1158474.3.1717.peg, 1158474.3.1716.peg, 1158474.3.1256_8.peg, 1158474.3.300.peg, U73_RS05560, 1158474.3.209_15.peg

Subsystem: CoA synthesis